One subsystem of Model Exported from COBRA Toolbox (turnbaughlab/2022_Elenta_metabolicReconstructions), a genome-scale metabolic model of an organism or community that the file does not name: 14 reactions and 36 genes.

reaction | equation | compartment | EC | gene rule | PMID
O3-Acetyl-L-serine acetate-lyase (adding 3,4-dihydroxypyridin-1-yl) | 3,4-Dihydroxypyridine + O-Acetyl-L-serine <-> 3-(3,4-Dihydroxypyridin-1-yl)-L-alanine + acetate + 2 H+ | cytoplasm | - | Eggerthella_lenta_ATCC25559.CDS.2532_CDS or Eggerthella_lenta_ATCC25559.CDS.2397_CDS or Eggerthella_lenta_ATCC25559.CDS.2532 or Eggerthella_lenta_ATCC25559.CDS.2397 | -
aspartate kinase, irreversible | L-aspartate + ATP -> 4-Phospho-L-aspartate + ADP | cytoplasm | - | Eggerthella_lenta_ATCC25559.CDS.1076_CDS or Eggerthella_lenta_ATCC25559.CDS.1076 or Eggerthella_lenta_ATCC25559.CDS.1763 or Eggerthella_lenta_ATCC25559.CDS.1763_CDS | -
aspartate-semialdehyde dehydrogenase | L-Aspartate 4-semialdehyde + NADP+ + phosphate <-> 4-Phospho-L-aspartate + H+ + NADPH | cytoplasm | 1.2.1.11 | Eggerthella_lenta_ATCC25559.CDS.1077 or Eggerthella_lenta_ATCC25559.CDS.1077_CDS or Eggerthella_lenta_ATCC25559.CDS.1077 or Eggerthella_lenta_ATCC25559.CDS.1077_CDS | -
choline dehydrogenase | Choline + NAD+ -> betaine aldehyde + H+ + NADH | cytoplasm | 1.1.1, 1.1.1.1 | Eggerthella_lenta_ATCC25559.CDS.1934_CDS or Eggerthella_lenta_ATCC25559.CDS.1934 | -
glycine cleavage complex | S-Aminomethyldihydrolipoylprotein + 5,6,7,8-Tetrahydrofolate -> Dihydrolipolprotein + 5,10-Methylenetetrahydrofolate + Ammonium | cytoplasm | 2.1.2.10 | Eggerthella_lenta_ATCC25559.CDS.2775 or Eggerthella_lenta_ATCC25559.CDS.2775_CDS | -
Glycine Hydroxymethyltransferase, Reversible | L-serine + 5,6,7,8-Tetrahydrofolate <-> Glycine + H2O + 5,10-Methylenetetrahydrofolate | cytoplasm | 2.1.2.1 | Eggerthella_lenta_ATCC25559.CDS.2110 or Eggerthella_lenta_ATCC25559.CDS.2110_CDS | -
Threonine Aldolase | L-threonine <-> acetaldehyde + Glycine | cytoplasm | - | Eggerthella_lenta_ATCC25559.CDS.2861_CDS or Eggerthella_lenta_ATCC25559.CDS.2861 | -
homoserine dehydrogenase (NADH) | L-homoserine + NAD+ <-> L-Aspartate 4-semialdehyde + H+ + NADH | cytoplasm | - | Eggerthella_lenta_ATCC25559.CDS.2293 or Eggerthella_lenta_ATCC25559.CDS.2293_CDS or Eggerthella_lenta_ATCC25559.CDS.2293 or Eggerthella_lenta_ATCC25559.CDS.2293_CDS | -
homoserine dehydrogenase (NADPH) | L-homoserine + NADP+ <-> L-Aspartate 4-semialdehyde + H+ + NADPH | cytoplasm | 1.1.1.3 | Eggerthella_lenta_ATCC25559.CDS.2293 or Eggerthella_lenta_ATCC25559.CDS.2293_CDS or Eggerthella_lenta_ATCC25559.CDS.2293_CDS or Eggerthella_lenta_ATCC25559.CDS.2293 | -
homoserine kinase | ATP + L-homoserine -> ADP + H+ + O-phosphonato-L-homoserine(2-) | cytoplasm | 2.7.1.39 | Eggerthella_lenta_ATCC25559.CDS.495 or Eggerthella_lenta_ATCC25559.CDS.495_CDS | -
Threonine Synthase | H2O + O-phosphonato-L-homoserine(2-) -> phosphate + L-threonine | cytoplasm | 4.2.3.1 | Eggerthella_lenta_ATCC25559.CDS.2017 or Eggerthella_lenta_ATCC25559.CDS.2017_CDS | -
3-Phospho-D-glycerateNAD+ 2-oxidoreductase | 3-Phospho-D-glycerate + NAD+ <-> 3-phosphonatooxypyruvate(3-) + H+ + NADH | cytoplasm | - | Eggerthella_lenta_ATCC25559.CDS.613 or Eggerthella_lenta_ATCC25559.CDS.3252 or Eggerthella_lenta_ATCC25559.CDS.613_CDS or Eggerthella_lenta_ATCC25559.CDS.3252_CDS or Eggerthella_lenta_ATCC25559.CDS.1073_CDS or Eggerthella_lenta_ATCC25559.CDS.2489_CDS or Eggerthella_lenta_ATCC25559.CDS.2489 or Eggerthella_lenta_ATCC25559.CDS.1073 | -
Phosphoserine Transaminase | 3-phosphonatooxypyruvate(3-) + L-glutamate -> 2-Oxoglutarate + O-Phospho-L-serine | cytoplasm | 2.6.1.52 | Eggerthella_lenta_ATCC25559.CDS.363_CDS or Eggerthella_lenta_ATCC25559.CDS.363 | -
Phosphoserine Phosphatase (L-Serine) | H2O + O-Phospho-L-serine -> phosphate + L-serine | cytoplasm | 3.1.3.3 | Eggerthella_lenta_ATCC25559.CDS.495_CDS or Eggerthella_lenta_ATCC25559.CDS.1504 or Eggerthella_lenta_ATCC25559.CDS.1504_CDS or Eggerthella_lenta_ATCC25559.CDS.495 | -

Genes: Eggerthella_lenta_ATCC25559.CDS.2532_CDS, Eggerthella_lenta_ATCC25559.CDS.2397_CDS, Eggerthella_lenta_ATCC25559.CDS.2532, Eggerthella_lenta_ATCC25559.CDS.2397, Eggerthella_lenta_ATCC25559.CDS.1077, Eggerthella_lenta_ATCC25559.CDS.1077_CDS, Eggerthella_lenta_ATCC25559.CDS.1076_CDS, Eggerthella_lenta_ATCC25559.CDS.1076, Eggerthella_lenta_ATCC25559.CDS.1763, Eggerthella_lenta_ATCC25559.CDS.1763_CDS, Eggerthella_lenta_ATCC25559.CDS.1934_CDS, Eggerthella_lenta_ATCC25559.CDS.1934, Eggerthella_lenta_ATCC25559.CDS.2775, Eggerthella_lenta_ATCC25559.CDS.2775_CDS, Eggerthella_lenta_ATCC25559.CDS.2110, Eggerthella_lenta_ATCC25559.CDS.2110_CDS, Eggerthella_lenta_ATCC25559.CDS.2293, Eggerthella_lenta_ATCC25559.CDS.2293_CDS, Eggerthella_lenta_ATCC25559.CDS.495, Eggerthella_lenta_ATCC25559.CDS.495_CDS, Eggerthella_lenta_ATCC25559.CDS.613, Eggerthella_lenta_ATCC25559.CDS.3252, Eggerthella_lenta_ATCC25559.CDS.613_CDS, Eggerthella_lenta_ATCC25559.CDS.3252_CDS, Eggerthella_lenta_ATCC25559.CDS.1073_CDS, Eggerthella_lenta_ATCC25559.CDS.2489_CDS, Eggerthella_lenta_ATCC25559.CDS.2489, Eggerthella_lenta_ATCC25559.CDS.1073, Eggerthella_lenta_ATCC25559.CDS.363_CDS, Eggerthella_lenta_ATCC25559.CDS.363, Eggerthella_lenta_ATCC25559.CDS.1504, Eggerthella_lenta_ATCC25559.CDS.1504_CDS, Eggerthella_lenta_ATCC25559.CDS.2861_CDS, Eggerthella_lenta_ATCC25559.CDS.2861, Eggerthella_lenta_ATCC25559.CDS.2017, Eggerthella_lenta_ATCC25559.CDS.2017_CDS

Subsystem: Glycine, serine, alanine, and threonine metabolism